Glycine, serine and threonine metabolism in Methanosphaera stadtmanae (metagenomic species pangenome msp_1311)
Subsystem of Gut microbiome atlas model msp_1311, a genome-scale metabolic model of Methanosphaera stadtmanae (metagenomic species pangenome msp_1311). It holds 17 reactions.
The model file names no subsystems; reactions are grouped by the subsystem or pathway that their identifiers have in BiGG, VMH, KEGG or MetaCyc, so a group may be only a fragment of its pathway.

1. ATP:L-aspartate 4-phosphotransferase (rxn00337), EC 2.7.2.4
   ATP + L-Aspartate + H+ <-> ADP + 4-Phospho-L-aspartate  (cytosol)

2. L-Aspartate-4-semialdehyde:NADP+ oxidoreductase (phosphorylating) (rxn01643), EC 1.2.1.11
   NADP + Phosphate + L-Aspartate4-semialdehyde <-> NADPH + 4-Phospho-L-aspartate  (cytosol)

3. L-O-Phosphoserine phosphohydrolase (rxn00420), EC 3.1.3.3
   H2O + phosphoserine -> Phosphate + L-Serine + H+  (cytosol)

4. L-serine ammonia-lyase (rxn00165), EC 4.2.1.13, 4.3.1.15, 4.3.1.17, 4.3.1.19
   L-Serine -> NH3 + Pyruvate  (cytosol)

5. L-Serine:pyruvate aminotransferase (rxn00422), EC 2.6.1.51
   Pyruvate + L-Serine <-> L-Alanine + Hydroxypyruvate  (cytosol)

6. L-Serine:glyoxylate aminotransferase (rxn00424), EC 2.6.1.45
   Glyoxalate + L-Serine <-> Glycine + Hydroxypyruvate  (cytosol)

7. Glycine:2-oxoglutarate aminotransferase (rxn00275), EC 2.6.1.4
   2-Oxoglutarate + Glycine <-> L-Glutamate + Glyoxalate  (cytosol)

8. L-2,4-diaminobutyrate:2-oxoglutarate 4-aminotransferase (rxn04786), EC 2.6.1.76
   L-Glutamate + L-Aspartate4-semialdehyde <-> 2-Oxoglutarate + L-2,4-Diaminobutyrate  (cytosol)

9. L-Threonine acetaldehyde-lyase (rxn00541), EC 4.1.2.5
   Glycine + Acetaldehyde -> L-Threonine  (cytosol)

10. 5,10-Methylenetetrahydrofolate:glycine hydroxymethyltransferase (rxn00692), EC 2.1.2.1
   H2O + Glycine + 5-10-Methylenetetrahydrofolate <-> L-Serine + Tetrahydrofolate  (cytosol)

11. L-Serine hydro-lyase (adding indoleglycerol-phosphate) (rxn01964), EC 4.2.1.20
   L-Serine + Indoleglycerol phosphate -> H2O + L-Tryptophan + Glyceraldehyde3-phosphate  (cytosol)

12. CDPdiacylglycerol:L-serine 3-O-phosphatidyltransferase (rxn06044), EC 2.7.8.8
   L-Serine + CDP-diacylglycerol -> CMP + H+ + ps_BS  (cytosol)

13. L-Cystathionine Lysteine-lyase (deaminating) (rxn00742), EC 4.4.1.1
   H2O + Cystathionine <-> NH3 + L-Cysteine + 2-Oxobutyrate  (cytosol)

14. O-Phospho-L-homoserine phospho-lyase (adding water) (rxn01069), EC 4.2.3.1, 4.2.99.2
   H2O + O-Phospho-L-homoserine -> Phosphate + H+ + L-Threonine  (cytosol)

15. 3-Phospho-D-glycerate:NAD+ 2-oxidoreductase (rxn01101), EC 1.1.1.95
   NADH + H+ + 3-Phosphonooxypyruvate -> NAD + 3-Phosphoglycerate  (cytosol)

16. L-Allothreonine acetaldehyde-lyase (rxn04142), EC 4.1.2.5
   L-Allothreonine -> Glycine + Acetaldehyde  (cytosol)

17. dihydrolipoylprotein:NAD+ oxidoreductase (rxn06493), EC 1.8.1.4
   NAD + Dihydrolipolprotein <-> NADH + H+ + Lipoylprotein  (cytosol)